One subsystem of SRR9274703.asm1 (Gibbons-Lab/2021_microbiome_course_data), a genome-scale metabolic model of an organism or community that the file does not name: 21 reactions and 26 genes.
The model file names no subsystems; reactions are grouped by the subsystem or pathway that their identifiers have in BiGG, VMH, KEGG or MetaCyc, so a group may be only a fragment of its pathway.

reaction | equation | compartment | EC | gene rule | PMID
3-deoxy-D-arabino-heptulosonate 7-phosphate synthetase | D-Erythrose 4-phosphate + H2O + Phosphoenolpyruvate → 2-Dehydro-3-deoxy-D-arabino-heptonate 7-phosphate + Phosphate | cytosol | 2.5.1.54 | k141_152_20 | -
3-dehydroquinate synthase | 2-Dehydro-3-deoxy-D-arabino-heptonate 7-phosphate → 3-Dehydroquinate + Phosphate | cytosol | 4.2.3.4 | k141_128_25 | -
3-dehydroquinate dehydratase, irreversible | 3-Dehydroquinate → 3-Dehydroshikimate + H2O | cytosol | 4.2.1.10 | k141_128_25 or k141_145_24 or k141_147_115 | -
Shikimate dehydrogenase | 3-Dehydroshikimate + H+ + NADPH ⇌ NADP+ + Shikimate | cytosol | 1.1.1.25, 1.1.1.282 | k141_128_25 or k141_68_63 | -
Shikimate kinase | ATP + Shikimate → ADP + H+ + Shikimate 5-phosphate | cytosol | 2.7.1.71 | k141_128_25 or k141_42_147 | -
3-phosphoshikimate 1-carboxyvinyltransferase | Phosphoenolpyruvate + Shikimate 5-phosphate ⇌ 5-O-(1-Carboxyvinyl)-3-phosphoshikimate + Phosphate | cytosol | 2.5.1.19 | k141_128_25 or k141_128_56 | -
Chorismate synthase | 5-O-(1-Carboxyvinyl)-3-phosphoshikimate → Chorismate + Phosphate | cytosol | 4.2.3.5 | k141_121_101 | -
Anthranilate synthase | Chorismate + L-Glutamine → Anthranilate + L-Glutamate + H+ + Pyruvate | cytosol | 4.1.3.27 | k141_62_33 or k141_62_34 or k141_62_35 or (k141_62_33 and k141_62_34) or (k141_62_33 and k141_62_35) | -
Anthranilate phosphoribosyltransferase | Anthranilate + 5-Phospho-alpha-D-ribose 1-diphosphate → Diphosphate + N-(5-Phospho-D-ribosyl)anthranilate | cytosol | 2.4.2.18 | k141_62_33 or k141_62_35 | -
Phosphoribosylanthranilate isomerase (irreversible) | N-(5-Phospho-D-ribosyl)anthranilate → 1-(2-Carboxyphenylamino)-1-deoxy-D-ribulose 5-phosphate | cytosol | 5.3.1.24 | k141_123_30 or k141_62_37 | -
Indole-3-glycerol-phosphate synthase | 1-(2-Carboxyphenylamino)-1-deoxy-D-ribulose 5-phosphate + H+ → C'-(3-Indolyl)-glycerol 3-phosphate + CO2 + H2O | cytosol | 4.1.1.48 | k141_62_34 or k141_62_36 or k141_62_37 | -
Tryptophan synthase (indoleglycerol phosphate) | C'-(3-Indolyl)-glycerol 3-phosphate + L-Serine → Glyceraldehyde 3-phosphate + H2O + L-Tryptophan | cytosol | 4.2.1.20 | k141_62_32 or k141_62_38 or (k141_147_84 and k141_62_38) or (k141_62_32 and k141_62_38) or (k141_147_84 and k141_62_32 and k141_62_38) | -
Tryptophanase (L-tryptophan) | H2O + L-Tryptophan ⇌ Indole + Ammonium + Pyruvate | cytosol | 4.1.99.1 | k141_76_87 | -
Tryptophan synthase (indole) | Indole + L-Serine → H2O + L-Tryptophan | cytosol | 4.2.1.122, 4.2.1.20 | k141_147_84 or k141_62_32 or (k141_62_32 and k141_62_38) | -
Tryptophan synthase (indoleglycerol phosphate) | C'-(3-Indolyl)-glycerol 3-phosphate → Glyceraldehyde 3-phosphate + Indole | cytosol | 4.1.2.8, 4.2.1.20 | k141_62_32 or k141_62_38 or (k141_62_32 and k141_62_38) | -
Phenylalanine transaminase | 2-Oxoglutarate + L-Phenylalanine ⇌ L-Glutamate + Phenylpyruvate | cytosol | 2.6.1.1, 2.6.1.5, 2.6.1.57, 2.6.1.9 | k141_120_12 or k141_147_129 or k141_42_116 or k141_47_43 or k141_62_113 or k141_68_26 or (k141_42_116 and k141_47_43) | -
Tyrosine transaminase | 2-Oxoglutarate + L-Tyrosine ⇌ 3-(4-Hydroxyphenyl)pyruvate + L-Glutamate | cytosol | 2.6.1.1, 2.6.1.5, 2.6.1.57, 2.6.1.9 | k141_120_12 or k141_147_129 or k141_42_116 or k141_47_43 or k141_62_113 or k141_68_26 or (k141_42_116 and k141_47_43) | -
Tyrosine transaminase  irreversible | 3-(4-Hydroxyphenyl)pyruvate + L-Glutamate → 2-Oxoglutarate + L-Tyrosine | cytosol | 2.6.1.1, 2.6.1.5, 2.6.1.57, 2.6.1.9 | k141_120_12 | -
Chorismate mutase | Chorismate → Prephenate | cytosol | 5.4.99.5 | k141_152_19 or k141_152_20 or k141_152_22 | -
Prephenate dehydrogenase | NAD+ + Prephenate → 3-(4-Hydroxyphenyl)pyruvate + CO2 + NADH | cytosol | 1.3.1.12 | k141_152_19 | -
Prephenate dehydratase | H+ + Prephenate → CO2 + H2O + Phenylpyruvate | cytosol | 4.2.1.51, 4.2.1.91 | k141_152_22 | -

Subsystem: Tyrosine, Tryptophan, and Phenylalanine Metabolism